# Naphthalene degradation - Listeria monocytogenes N53-1 (serotype 1/2a)
KEGG pathway lmob00626
Organism: Listeria monocytogenes N53-1 (serotype 1/2a) (Prokaryotes > Bacteria > Bacilli > Listeria)
Projected from a reference pathway through KEGG orthologs, so not all of it need apply to this organism.
Class: Metabolism > Xenobiotics biodegradation and metabolism

Reactions:
* 1-Hydroxymethylnaphthalene => 1-Naphthaldehyde. 1-Hydroxymethylnaphthalene + NAD+ <=> 1-Naphthaldehyde + NADH + H+ (R06917, EC 1.1.1.1). Catalysed by acetaldehyde dehydrogenase / alcohol dehydrogenase: BN419_1925.
* (2-Naphthyl)methanol => 2-Naphthaldehyde. (2-Naphthyl)methanol + NAD+ <=> 2-Naphthaldehyde + NADH + H+ (R06927, EC 1.1.1.1). Catalysed by acetaldehyde dehydrogenase / alcohol dehydrogenase: BN419_1925.
